EMBL GEMs Leuconostoc citreum KM20: Purine metabolism
Organism: Leuconostoc citreum KM20
3 reactions and 2 genes.
The model file names no subsystems; reactions are grouped by the subsystem or pathway that their identifiers have in BiGG, VMH, KEGG or MetaCyc, so a group may be only a fragment of its pathway.

reaction | equation | compartment | EC | gene rule | PMID
Deoxyadenosine kinase | ATP + Deoxyadenosine → ADP + DAMP + H+ | cytosol | 2.7.1.76 | FGL72_RS01790 [WP_004901879_1] | -
Deoxyguanosine kinase | ATP + Deoxyguanosine → ADP + DGMP + H+ | cytosol | 2.7.1.113, 2.7.1.145, 2.7.1.74 | - | -
Nucleoside diphosphate kinase  ATPIDP | ATP + IDP → ADP + ITP | cytosol | 2.7.4.6 | ndk [WP_004903564_1] | -